GCF_964247825.1 (pascalaldo/bigg_models_data): Transport, Outer Membrane
Organism: an organism or community that the file does not name
23 reactions.
The model file names no subsystems; reactions are grouped by the subsystem or pathway that their identifiers have in BiGG, VMH, KEGG or MetaCyc, so a group may be only a fragment of its pathway.

1. Co transport via diffusion (extracellular to periplasm) (COt_1)
   Carbon monoxide [extracellular space] <-> Carbon monoxide [periplasm]
   Genes: none (spontaneous)
   MetaNetX MNXR96863

2. Ferric-dicitrate transport via ton system (extracellular) (FE3DCITtonex)
   Fe(III)dicitrate [extracellular space] + H+ [periplasm] -> Fe(III)dicitrate [periplasm] + H+ [cytosol]
   MetaNetX MNXR99509

3. Fe-enterobactin transport via ton system (extracellular) (FEENTERtonex)
   Fe-enterobactin [extracellular space] + H+ [periplasm] -> Fe-enterobactin [periplasm] + H+ [cytosol]
   MetaNetX MNXR99549

Boundary reactions, extracellular space, both ways: 1,3-Propanediol; 2,5-diketo-D-gluconate; 3,4-Dihydroxybenzoate; (2R,4S)-2-methyl-2,3,3,4-tetrahydroxytetrahydrofuran; Arsenate; Beta alanylL alanine; Beta alanyl beta alanine; Beta alanylL glycine; Beta alanylL leucine; Biliverdin cytosol; Beta Alaninamide; R R 2 3 Butanediol; L-Carnosine; Bicarbonate; Nitrogen.

Boundary reactions, extracellular space, leaves the system: Maltohexaose; Maltose; 2 4 6 Trinitrotoluene.

Boundary reactions, periplasm, both ways: 3 hydroxydecanoic acid; 3 Hydroxy 4Z decenic acid.